Protein processing in endoplasmic reticulum - Bacillus sp. Pc3
KEGG pathway bacp04141
Organism: Bacillus sp. Pc3 (Prokaryotes > Bacteria > Bacilli > Bacillus)
Derived from the reference map by orthology, which does not show that the pathway is active here.
Only part of this genome's gene assignments is listed here.
Class: Genetic Information Processing > Folding, sorting and degradation

Genes
SB24_10350: chaperone protein HtpG [K04079]
